One subsystem of 1496.4688.PATRIC.KEGGprot.bhi (csbl/cdifficile_diet_interactions), a genome-scale metabolic model of an organism or community that the file does not name: 14 reactions and 41 genes.
The model file names no subsystems; reactions are grouped by the subsystem or pathway that their identifiers have in BiGG, VMH, KEGG or MetaCyc, so a group may be only a fragment of its pathway.
Gene identifiers with a prefix, such as cdf:CD630_22800, appear to be sequence matches in KEGG and can belong to other species.

- Dulcose + Protein N-pros-phosphohistidine ⇌ Galactitol 1-phosphate + Protein histidine in the cytosol. Protein-N(pai)-phosphohistidine:sugar N(pai)-phosphotransferase (EC 2.7.1.69), encoded by cdf:CD630_22800 or toc:Toce_1446 or cdf:CD630_10830 or cdf:CD630_00410 or cdc:CD196_2168 or cdf:CD630_23270 or cdf:CD630_23260 or cdc:CD196_2136 or pdc:CDIF630_00104 or cdf:CD630_00430 or cdf:CD630_22820.
- beta-Lactose + Protein N-pros-phosphohistidine ⇌ Lactose-6-phosphate + Protein histidine in the cytosol. Protein-N(pai)-phosphohistidine:sugar N(pai)-phosphotransferase (EC 2.7.1.69), encoded by san:gbs1330 or cbv:U729_2187 or cia:BEN51_10670 or csb:CLSA_c41100 or lfm:LF20184_07460 or erm:EYR00_14535 or sri:SELR_04240 or stb:SGPB_0908 or lalw:BTM29_10595 or sll:SLITO_v1c06890 or roc:HF520_11835 or str:Sterm_3457 or str:Sterm_3458 or ssch:LH95_06740 or sscu:CEP64_06360.
- N-Acetyl-beta-D-galactosamine + Protein N-pros-phosphohistidine ⇌ N-Acetyl-D-galactosamine 6-phosphate + Protein histidine in the cytosol. Protein-N(pai)-phosphohistidine:N-Acetyl-D-galactosamine N(pai)-phosphotransferase (EC 2.7.1.69), encoded by arf:AR1Y2_0555 or stea:C0679_02715.
- H2O + Sucrose ⇌ D-Fructose + ALPHA-D-GLUCOSE in the cytosol. Sucrose Alpha-Glucohydrolase (EC 3.2.1.10, 3.2.1.20, 3.2.1.26), encoded by bif:N288_07385 or cdf:CD630_04680 or bcoh:BC6307_05690.
- Stachyose + H2O ⇌ Manninotriose + D-Fructose in the cytosol. Stachyose Fructohydrolase (EC 3.2.1.26), encoded by bcoh:BC6307_05690.
- Melitose + H2O ⇌ Melibiose + D-Fructose in the cytosol. Raffinose Fructohydrolase (EC 3.2.1.26), encoded by bcoh:BC6307_05690.
- H2O + beta-Lactose ⇌ beta D-Galactose + ALPHA-D-GLUCOSE in the cytosol. Lactose galactohydrolase (EC 3.2.1.108), encoded by mbas:ALGA_0699.
- D-Galactose 1-phosphate + UDP-glucose ⇌ UDP-galactose + Glucose-1-phosphate in the cytosol. UDPglucose:alpha-D-galactose-1-phosphate uridylyltransferase (EC 2.7.7.12), encoded by cdf:CD630_13400.
- UDP-glucose ⇌ UDP-galactose in the cytosol. 4-epimerase (EC 5.1.3.2), encoded by cdc:CD196_2555.
- D-Tagatose 6-phosphate + ATP ⇌ ADP + H+ + D-Tagatose 1,6-biphosphate in the cytosol. ATP:D-tagatose-6-phosphate 1-phosphotransferase (EC 2.7.1.11, 2.7.1.144, 2.7.1.56), encoded by cdf:CD630_31100 or pdc:CDIF630_03359 or cdf:CD630_34510 or cdf:CD630_33950.
- D-Tagatose 1,6-biphosphate ⇌ Glycerone-phosphate + Glyceraldehyde3-phosphate in the cytosol. D-Tagatose 1,6-Bisphosphate D-Glyceraldehyde-3-Phosphate-Lyase (Glycerone-Phosphate-Forming) (EC 4.1.2.40), encoded by lgo:JCM16774_0618 or cdf:CD630_34480 or cdf:CD630_30740.
- CTP + D-Tagatose 6-phosphate ⇌ H+ + CDP + D-Tagatose 1,6-biphosphate in the cytosol. CTP:D-Tagatose 6-phosphate 1-phosphotransferase (EC 2.7.1.11), encoded by pdc:CDIF630_03359 or cdf:CD630_33950.
- ITP + D-Tagatose 6-phosphate ⇌ H+ + IDP + D-Tagatose 1,6-biphosphate in the cytosol. ITP:D-Tagatose 6-phosphate 1-phosphotransferase (EC 2.7.1.11), encoded by pdc:CDIF630_03359 or cdf:CD630_33950.
- UTP + D-Tagatose 6-phosphate ⇌ UDP + H+ + D-Tagatose 1,6-biphosphate in the cytosol. UTP:D-Tagatose 6-phosphate 1-phosphotransferase (EC 2.7.1.11), encoded by pdc:CDIF630_03359 or cdf:CD630_33950.

Subsystem: Galactose metabolism